Transport [p, m] in Saccharomyces cerevisiae S288C
Subsystem of The Consensus Genome-Scale Metabolic Model of Yeast (hongzhonglu/digital_cell_course), a genome-scale metabolic model of Saccharomyces cerevisiae S288C. It holds 5 reactions.

1. propionyl-CoA transport, mitochondrial
   propionyl-CoA [peroxisome] <-> propionyl-CoA [mitochondrion]
   Note: added for FA ester pathways (PR #190)

2. butyryl-CoA transport, mitochondrial
   butanoyl-CoA [peroxisome] <-> butanoyl-CoA [mitochondrion]
   Note: added for FA ester pathways (PR #190)

3. hexanoyl-CoA transport, mitochondrial
   hexanoyl-CoA [peroxisome] <-> hexanoyl-CoA [mitochondrion]
   Note: added for FA ester pathways (PR #190)

4. octanoyl-CoA transport, mitochondrial
   octanoyl-CoA [peroxisome] <-> octanoyl-CoA [mitochondrion]
   Note: added for FA ester pathways (PR #190)

5. decanoyl-CoA transport, mitochondrial
   decanoyl-CoA [peroxisome] <-> decanoyl-CoA [mitochondrion]
   Note: added for FA ester pathways (PR #190)